One subsystem of AGORA2 Escherichia coli FDA517, a genome-scale metabolic model of Escherichia coli FDA517, version 2.01: 4 reactions and 7 genes.

- 4-hydroxybenzoate + H+ <=> CO2 + Phenol in the cytosol. 4 hydroxybenzoate carboxy lyase phenol forming, encoded by ECFDA517_RS28405.
- 4-nitrophenyl phosphate(2-) + H2O => H+ + phosphate + 4-Hydroxynitrobenzene, p-Nitrophenol in the cytosol. 4-Nitrophenyl phosphate phosphohydrolase (EC 3.1.3.1, 3.1.3.2, 3.1.3.41), encoded by (ECFDA517_RS03495 or WP_001301493.1) or (WP_000985542.1 or WP_000114286.1).
- anthranilate + ATP <=> N-Adenylylanthranilate + Diphosphate in the cytosol. ATP:anthranilate N-adenylyltransferase, encoded by ECFDA517_RS01750.
- Benzamide + H2O => benzoate + Ammonium in the cytosol. Acylamide aminohydrolase (EC 3.5.1.4), encoded by ECFDA517_RS02225.

Genes: ECFDA517_RS28405, ECFDA517_RS03495, WP_001301493.1, WP_000985542.1, WP_000114286.1, ECFDA517_RS01750, ECFDA517_RS02225

Subsystem: Aminobenzoate degradation